# Nitrogen cycle - Acidithiobacillus ferrooxidans ATCC 53993
KEGG pathway afe01310
Organism: Acidithiobacillus ferrooxidans ATCC 53993 (Prokaryotes > Bacteria > other Pseudomonadota > Acidithiobacillus)
Projected from a reference pathway through KEGG orthologs, so not all of it need apply to this organism.
Class: Pathway map

Reactions
* Nitrogen => Ammonia. 16 ATP + Nitrogen + 8 Reduced ferredoxin + 8 H+ + 16 H2O <=> 16 Orthophosphate + 16 ADP + 8 Oxidized ferredoxin + 2 Ammonia + Hydrogen (R05185, EC 1.18.6.1). Catalysed by nitrogenase molybdenum-iron protein alpha chain: Lferr_1239; nitrogenase iron protein NifH: Lferr_1240; nitrogenase molybdenum-iron protein beta chain: Lferr_1238.

Modules complete in this genome
* Nitrogen fixation, nitrogen => ammonia (M00175)
